A KEGG organism pathway
Organism: Agrobacterium pusense CFBP5875 (Prokaryotes > Bacteria > Alphaproteobacteria > Agrobacterium) (part 2 of 2)
Genes are placed on KEGG's reference pathway by orthology. The organism may not use every step.

[Reaction sequence 14 (genes listed for only part of it)]
Step 4: 3-Hydroxyglutaryl-[acp] methyl ester => Enoylglutaryl-[acp] methyl ester. 3-Hydroxyglutaryl-[acp] methyl ester <=> Enoylglutaryl-[acp] methyl ester + H2O (R10117, EC 4.2.1.59). Catalysed by 3-hydroxyacyl-[acyl-carrier-protein] dehydratase: fabZ (CFBP5875_05810), CFBP5875_06605.
Step 5: Enoylglutaryl-[acp] methyl ester => Glutaryl-[acp] methyl ester. Enoylglutaryl-[acp] methyl ester + NADPH + H+ <=> Glutaryl-[acp] methyl ester + NADP+ (R10118, EC 1.3.1.10). Catalysed by enoyl-[acyl-carrier protein] reductase I: fabI (CFBP5875_02310), fabI (CFBP5875_13320).
Step 6: Glutaryl-[acp] methyl ester => 3-Ketopimeloyl-[acp] methyl ester. Glutaryl-[acp] methyl ester + Malonyl-[acyl-carrier protein] <=> 3-Ketopimeloyl-[acp] methyl ester + CO2 + Acyl-carrier protein (R10119, EC 2.3.1.179, 2.3.1.41). Catalysed by 3-oxoacyl-[acyl-carrier-protein] synthase I: fabB; 3-oxoacyl-[acyl-carrier-protein] synthase II: fabF, CFBP5875_06595, CFBP5875_06600.
Step 7: 3-Ketopimeloyl-[acp] methyl ester => 3-Hydroxypimeloyl-[acp] methyl ester. 3-Ketopimeloyl-[acp] methyl ester + NADPH + H+ <=> 3-Hydroxypimeloyl-[acp] methyl ester + NADP+ (R10120, EC 1.1.1.100). Catalysed by 3-oxoacyl-[acyl-carrier protein] reductase: CFBP5875_03690, fabG, CFBP5875_11075, CFBP5875_11115, CFBP5875_15775, CFBP5875_18420.
Step 8: 3-Hydroxypimeloyl-[acp] methyl ester => Enoylpimeloyl-[acp] methyl ester. 3-Hydroxypimeloyl-[acp] methyl ester <=> Enoylpimeloyl-[acp] methyl ester + H2O (R10121, EC 4.2.1.59). Catalysed by 3-hydroxyacyl-[acyl-carrier-protein] dehydratase: fabZ, CFBP5875_06605.
Step 9: Enoylpimeloyl-[acp] methyl ester => Pimeloyl-[acyl-carrier protein] methyl ester. Enoylpimeloyl-[acp] methyl ester + NADPH + H+ <=> Pimeloyl-[acyl-carrier protein] methyl ester + NADP+ (R10122, EC 1.3.1.10). Catalysed by enoyl-[acyl-carrier protein] reductase I: fabI.
Step 10: Pimeloyl-[acyl-carrier protein] methyl ester => Pimeloyl-[acyl-carrier protein]. Reaction R09725. No gene is listed for this step.

[Reaction sequence 15 (genes listed for only part of it)]
Step 1: GTP => 2,5-Diamino-6-(5-phospho-D-ribosylamino)pyrimidin-4(3H)-one. Reaction R00425 (ribB), as in step 1 of reaction sequence 13.
Step 2: 2,5-Diamino-6-(5-phospho-D-ribosylamino)pyrimidin-4(3H)-one => Dihydroneopterin phosphate. Reaction R11072. No gene is listed for this step.
Step 3: Dihydroneopterin phosphate => 7,8-Dihydroneopterin. Reaction R04621. No gene is listed for this step.
Step 4: 7,8-Dihydroneopterin => 6-(Hydroxymethyl)-7,8-dihydropterin. 7,8-Dihydroneopterin <=> Glycolaldehyde + 6-(Hydroxymethyl)-7,8-dihydropterin (R03504, EC 4.1.2.25). Catalysed by 7,8-dihydroneopterin aldolase/epimerase/oxygenase: folB (CFBP5875_05655).
Step 5: 6-(Hydroxymethyl)-7,8-dihydropterin => 6-Hydroxymethyl-7,8-dihydropterin diphosphate. ATP + 6-(Hydroxymethyl)-7,8-dihydropterin <=> AMP + 6-Hydroxymethyl-7,8-dihydropterin diphosphate (R03503, EC 2.7.6.3). Catalysed by 2-amino-4-hydroxy-6-hydroxymethyldihydropteridine diphosphokinase: folK (CFBP5875_05660).
Step 6: From the product of step 4: 6-(Hydroxymethyl)-7,8-dihydropterin => Dihydropteroate. 6-(Hydroxymethyl)-7,8-dihydropterin + 4-Aminobenzoate <=> Dihydropteroate + H2O (R03066, EC 2.5.1.15). Catalysed by dihydropteroate synthase: folP (CFBP5875_05650).
Step 7: From the product of step 5: 6-Hydroxymethyl-7,8-dihydropterin diphosphate => Dihydropteroate. 6-Hydroxymethyl-7,8-dihydropterin diphosphate + 4-Aminobenzoate <=> Diphosphate + Dihydropteroate (R03067, EC 2.5.1.15). Catalysed by dihydropteroate synthase: folP.
Step 8: Dihydropteroate => Dihydrofolate. ATP + Dihydropteroate + L-Glutamate <=> ADP + Orthophosphate + Dihydrofolate (R02237, EC 6.3.2.12, 6.3.2.17). Catalysed by dihydrofolate synthase / folylpolyglutamate synthase: CFBP5875_12695.
Step 9: Dihydrofolate <=> Tetrahydrofolate. Tetrahydrofolate + NAD+ <=> Dihydrofolate + NADH + H+ (R00936, EC 1.5.1.3). Catalysed by dihydrofolate reductase: CFBP5875_08690. Alternatively: Tetrahydrofolate + NADP+ <=> Dihydrofolate + NADPH + H+ (R00939, EC 1.5.1.3). Catalysed by dihydrofolate reductase: CFBP5875_08690.

[Reaction sequence 16]
Step 1: L-Glutamine => Carbamoyl phosphate. 2 ATP + L-Glutamine + HCO3- + H2O <=> 2 ADP + Orthophosphate + L-Glutamate + Carbamoyl phosphate (R00575, EC 6.3.5.5). Catalysed by carbamoyl-phosphate synthase large subunit: carB (CFBP5875_09290); carbamoyl-phosphate synthase small subunit: carA (CFBP5875_09255).
Step 2: Carbamoyl phosphate => N-Carbamoyl-L-aspartate. Carbamoyl phosphate + L-Aspartate <=> Orthophosphate + N-Carbamoyl-L-aspartate (R01397, EC 2.1.3.2). Catalysed by aspartate carbamoyltransferase catalytic subunit: CFBP5875_05440.
Step 3: N-Carbamoyl-L-aspartate => (S)-Dihydroorotate. (S)-Dihydroorotate + H2O <=> N-Carbamoyl-L-aspartate (R01993, EC 3.5.2.3). Catalysed by dihydroorotase: pyrC (CFBP5875_00405), CFBP5875_05435, CFBP5875_21700.
Step 4: (S)-Dihydroorotate => Orotate. (S)-Dihydroorotate + Quinone <=> Orotate + Hydroquinone (R01868, EC 1.3.5.2). Catalysed by dihydroorotate dehydrogenase: CFBP5875_00635.
Step 5: Orotate + 5-Phospho-alpha-D-ribose 1-diphosphate => Orotidine 5'-phosphate. Orotidine 5'-phosphate + Diphosphate <=> Orotate + 5-Phospho-alpha-D-ribose 1-diphosphate (R01870, EC 2.4.2.10). Catalysed by orotate phosphoribosyltransferase: CFBP5875_00410.
Step 6: Orotidine 5'-phosphate => UMP. Orotidine 5'-phosphate <=> UMP + CO2 (R00965, EC 4.1.1.23). Catalysed by orotidine-5'-phosphate decarboxylase: pyrF (CFBP5875_14040).

[Reaction sequence 17 (genes listed for only part of it)]
Step 1: Chorismate <=> 4-Hydroxybenzoate. Reaction R01302. No gene is listed for this step.
Step 2: 4-Hydroxybenzoate + all-trans-Polyprenyl diphosphate => 4-Hydroxy-3-polyprenylbenzoate. all-trans-Polyprenyl diphosphate + 4-Hydroxybenzoate <=> 4-Hydroxy-3-polyprenylbenzoate + Diphosphate (R05000, EC 2.5.1.39). Catalysed by 4-hydroxybenzoate polyprenyltransferase: CFBP5875_01755.
Step 3: 4-Hydroxy-3-polyprenylbenzoate => 2-Polyprenylphenol. Reaction R04985. No gene is listed for this step.
Step 4: 2-Polyprenylphenol => 2-Polyprenyl-6-hydroxyphenol. Reaction R08768. No gene is listed for this step.
Step 5: 2-Polyprenyl-6-hydroxyphenol => 2-Polyprenyl-6-methoxyphenol. 2-Polyprenyl-6-hydroxyphenol + S-Adenosyl-L-methionine <=> 2-Polyprenyl-6-methoxyphenol + S-Adenosyl-L-homocysteine (R08769, EC 2.1.1.222). Catalysed by 2-polyprenyl-6-hydroxyphenyl methylase / 3-demethylubiquinone-9 3-methyltransferase: ubiG (CFBP5875_16485).
Step 6: 2-Polyprenyl-6-methoxyphenol => 2-Methoxy-6-all-trans-polyprenyl-1,4-benzoquinol. 2-Polyprenyl-6-methoxyphenol + Oxygen <=> 2-Methoxy-6-all-trans-polyprenyl-1,4-benzoquinol + H2O (R12658, EC 1.14.13.-). Catalysed by 2-octaprenyl-6-methoxyphenol hydroxylase: CFBP5875_07575, CFBP5875_12190.
Step 7: 2-Methoxy-6-all-trans-polyprenyl-1,4-benzoquinol => 5-Methoxy-2-methyl-3-(all-trans-polyprenyl)benzene-1,4-diol. S-Adenosyl-L-methionine + 2-Methoxy-6-all-trans-polyprenyl-1,4-benzoquinol <=> S-Adenosyl-L-homocysteine + 5-Methoxy-2-methyl-3-(all-trans-polyprenyl)benzene-1,4-diol (R09737, EC 2.1.1.201). Catalysed by demethylmenaquinone methyltransferase / 2-methoxy-6-polyprenyl-1,4-benzoquinol methylase: ubiE (CFBP5875_14150).
Step 8: 5-Methoxy-2-methyl-3-(all-trans-polyprenyl)benzene-1,4-diol => 3-Demethylubiquinol. Reaction R12067. No gene is listed for this step.
Step 9: 3-Demethylubiquinol => Ubiquinol. S-Adenosyl-L-methionine + 3-Demethylubiquinol <=> S-Adenosyl-L-homocysteine + Ubiquinol (R12657, EC 2.1.1.64). Catalysed by 2-polyprenyl-6-hydroxyphenyl methylase / 3-demethylubiquinone-9 3-methyltransferase: ubiG.

[Reaction sequence 18 (genes listed for only part of it)]
Step 1: D-Erythrose 4-phosphate <=> 4-Phospho-D-erythronate. Reaction R01825. No gene is listed for this step.
Step 2: 4-Phospho-D-erythronate <=> 2-Oxo-3-hydroxy-4-phosphobutanoate. Reaction R04210. No gene is listed for this step.
Step 3: 2-Oxo-3-hydroxy-4-phosphobutanoate <=> O-Phospho-4-hydroxy-L-threonine. O-Phospho-4-hydroxy-L-threonine + 2-Oxoglutarate <=> 2-Oxo-3-hydroxy-4-phosphobutanoate + L-Glutamate (R05085, EC 2.6.1.52). Catalysed by phosphoserine aminotransferase: CFBP5875_17135.
Step 4: O-Phospho-4-hydroxy-L-threonine => 2-Amino-3-oxo-4-phosphonooxybutyrate. O-Phospho-4-hydroxy-L-threonine + NAD+ <=> 2-Amino-3-oxo-4-phosphonooxybutyrate + NADH + H+ (R05681, EC 1.1.1.262). Catalysed by 4-hydroxythreonine-4-phosphate dehydrogenase: pdxA (CFBP5875_04245).
Step 5: 2-Amino-3-oxo-4-phosphonooxybutyrate => 3-Amino-2-oxopropyl phosphate. 2-Amino-3-oxo-4-phosphonooxybutyrate <=> 3-Amino-2-oxopropyl phosphate + CO2 (R07406, EC 1.1.1.262). Catalysed by 4-hydroxythreonine-4-phosphate dehydrogenase: pdxA.
Step 6: 3-Amino-2-oxopropyl phosphate => Pyridoxine phosphate. 3-Amino-2-oxopropyl phosphate + 1-Deoxy-D-xylulose 5-phosphate <=> Pyridoxine phosphate + Orthophosphate + 2 H2O (R05838, EC 2.6.99.2). Catalysed by pyridoxine 5-phosphate synthase: CFBP5875_08585.
Step 7: Pyridoxine phosphate => Pyridoxal phosphate. Pyridoxine phosphate + Oxygen <=> Hydrogen peroxide + Pyridoxal phosphate (R00278, EC 1.4.3.5). Catalysed by pyridoxamine 5'-phosphate oxidase: pdxH (CFBP5875_02325).

[Reaction sequence 19 (genes listed for only part of it)]
Step 1: Sulfur-carrier protein => Adenylyl-[sulfur-carrier protein]. Reaction R07459. No gene is listed for this step.
Step 2: Adenylyl-[sulfur-carrier protein] => Thiocarboxy-[sulfur-carrier protein]. Reaction R07461. No gene is listed for this step.
Step 3: New starting compound: Glycine => Iminoglycine. Glycine + Oxygen <=> Iminoglycine + Hydrogen peroxide (R07463, EC 1.4.3.19). Catalysed by glycine oxidase: CFBP5875_10050, thiO (CFBP5875_11265).
Step 4: 1-Deoxy-D-xylulose 5-phosphate + Iminoglycine + Thiocarboxy-[sulfur-carrier protein] => 2-[(2R,5Z)-2-Carboxy-4-methylthiazol-5(2H)-ylidene]ethyl phosphate. 1-Deoxy-D-xylulose 5-phosphate + Iminoglycine + Thiocarboxy-[sulfur-carrier protein] <=> 2-[(2R,5Z)-2-Carboxy-4-methylthiazol-5(2H)-ylidene]ethyl phosphate + Sulfur-carrier protein + 2 H2O (R10247, EC 2.8.1.10). Catalysed by thiazole synthase: CFBP5875_11255.
Step 5: 2-[(2R,5Z)-2-Carboxy-4-methylthiazol-5(2H)-ylidene]ethyl phosphate => 2-(2-Carboxy-4-methylthiazol-5-yl)ethyl phosphate. Reaction R09977. No gene is listed for this step.
Step 6: New starting compound: Aminoimidazole ribotide => 4-Amino-2-methyl-5-(phosphooxymethyl)pyrimidine. Aminoimidazole ribotide + S-Adenosyl-L-methionine <=> 4-Amino-2-methyl-5-(phosphooxymethyl)pyrimidine + 5'-Deoxyadenosine + L-Methionine + Formate + CO (R03472, EC 4.1.99.17). Catalysed by phosphomethylpyrimidine synthase: thiC (CFBP5875_11270).
Step 7: 4-Amino-2-methyl-5-(phosphooxymethyl)pyrimidine => 4-Amino-5-hydroxymethyl-2-methylpyrimidine diphosphate. ATP + 4-Amino-2-methyl-5-(phosphooxymethyl)pyrimidine <=> ADP + 4-Amino-5-hydroxymethyl-2-methylpyrimidine diphosphate (R04509, EC 2.7.4.7). Catalysed by hydroxymethylpyrimidine/phosphomethylpyrimidine kinase: thiD (CFBP5875_21585).
Step 8: 4-Amino-5-hydroxymethyl-2-methylpyrimidine diphosphate + 2-(2-Carboxy-4-methylthiazol-5-yl)ethyl phosphate => Thiamin monophosphate. 4-Amino-5-hydroxymethyl-2-methylpyrimidine diphosphate + 2-(2-Carboxy-4-methylthiazol-5-yl)ethyl phosphate <=> Thiamin monophosphate + Diphosphate + CO2 (R10712, EC 2.5.1.3). Catalysed by thiamine-phosphate pyrophosphorylase: CFBP5875_17360, thiE (CFBP5875_21590).
Step 9: Thiamin monophosphate => Thiamin diphosphate. Reaction R00617. No gene is listed for this step.

[Reaction sequence 20 (genes listed for only part of it)]
Step 1: L-Valine <=> 3-Methyl-2-oxobutanoic acid. L-Valine + 2-Oxoglutarate <=> 3-Methyl-2-oxobutanoic acid + L-Glutamate (R01214, EC 2.6.1.42). Catalysed by branched-chain amino acid aminotransferase: CFBP5875_02925.
Step 2: 3-Methyl-2-oxobutanoic acid => 2-Dehydropantoate. 5,10-Methylenetetrahydrofolate + 3-Methyl-2-oxobutanoic acid + H2O <=> Tetrahydrofolate + 2-Dehydropantoate (R01226, EC 2.1.2.11). Catalysed by 3-methyl-2-oxobutanoate hydroxymethyltransferase: panB (CFBP5875_16370).
Step 3: 2-Dehydropantoate => (R)-Pantoate. (R)-Pantoate + NADP+ <=> 2-Dehydropantoate + NADPH + H+ (R02472, EC 1.1.1.169). Catalysed by 2-dehydropantoate 2-reductase: CFBP5875_15705.
Step 4: New starting compound: L-Aspartate => beta-Alanine. Reaction R00489. No gene is listed for this step.
Step 5: (R)-Pantoate + beta-Alanine => Pantothenate. ATP + (R)-Pantoate + beta-Alanine <=> AMP + Diphosphate + Pantothenate (R02473, EC 6.3.2.1). Catalysed by pantoate--beta-alanine ligase: CFBP5875_16365.

[Reaction sequence 21 (genes listed for only part of it)]
Step 1: Tetrahydrofolate => 5,10-Methylenetetrahydrofolate. 5,10-Methylenetetrahydrofolate + Glycine + H2O <=> Tetrahydrofolate + L-Serine (R00945, EC 2.1.2.1). Catalysed by glycine hydroxymethyltransferase: CFBP5875_04800.
Step 2: 5,10-Methylenetetrahydrofolate <=> 5,10-Methenyltetrahydrofolate. 5,10-Methylenetetrahydrofolate + NADP+ <=> 5,10-Methenyltetrahydrofolate + NADPH (R01220, EC 1.5.1.5). Catalysed by methylenetetrahydrofolate dehydrogenase (NADP+) / methenyltetrahydrofolate cyclohydrolase: CFBP5875_01160.
Step 3: 5,10-Methenyltetrahydrofolate <=> 10-Formyltetrahydrofolate. 5,10-Methenyltetrahydrofolate + H2O <=> 10-Formyltetrahydrofolate + H+ (R01655, EC 3.5.4.9). Catalysed by methylenetetrahydrofolate dehydrogenase (NADP+) / methenyltetrahydrofolate cyclohydrolase: CFBP5875_01160.
Step 4: 10-Formyltetrahydrofolate => Tetrahydrofolate. Reaction R00943. No gene is listed for this step.

[Further reactions]
- Demethylmenaquinol => Menaquinol. Demethylmenaquinol + S-Adenosyl-L-methionine <=> Menaquinol + S-Adenosyl-L-homocysteine (R09736, EC 2.1.1.163). Catalysed by demethylmenaquinone methyltransferase / 2-methoxy-6-polyprenyl-1,4-benzoquinol methylase: ubiE.
- Coproporphyrin III => Fe-coproporphyrin III. Fe-coproporphyrin III + 2 H+ <=> Coproporphyrin III + Fe2+ (R11329, EC 4.99.1.9). Catalysed by protoporphyrin/coproporphyrin ferrochelatase: CFBP5875_17465.
- Glycine => 5-Aminolevulinate. Succinyl-CoA + Glycine <=> 5-Aminolevulinate + CoA + CO2 (R00830, EC 2.3.1.37). Catalysed by 5-aminolevulinate synthase: hemA (CFBP5875_11485).
- Sirohydrochlorin => Siroheme. Siroheme + 2 H+ <=> Fe2+ + Sirohydrochlorin (R02864, EC 4.99.1.4). Catalysed by uroporphyrin-III C-methyltransferase / precorrin-2 dehydrogenase / sirohydrochlorin ferrochelatase: cobA.
- D-Glucose 1-phosphate => UDP-glucose. UTP + D-Glucose 1-phosphate <=> Diphosphate + UDP-glucose (R00289, EC 2.7.7.9). Catalysed by UTP--glucose-1-phosphate uridylyltransferase: galU (CFBP5875_17495), CFBP5875_19755.
- UDP-glucose => UDP-glucuronate. UDP-glucose + H2O + 2 NAD+ <=> UDP-glucuronate + 2 NADH + 2 H+ (R00286, EC 1.1.1.22). Catalysed by UDPglucose 6-dehydrogenase: CFBP5875_20250.
- L-Gulonate => L-Gulono-1,4-lactone. L-Gulono-1,4-lactone + H2O <=> L-Gulonate (R02933, EC 3.1.1.17). Catalysed by gluconolactonase: CFBP5875_19650.
- Thiamine => Thiamin diphosphate. ATP + Thiamine <=> AMP + Thiamin diphosphate (R00619, EC 2.7.6.2). Catalysed by thiamine pyrophosphokinase: CFBP5875_12010.
- 3-Aminopropanal => beta-Alanine. 3-Aminopropanal + NAD+ + H2O <=> beta-Alanine + NADH + H+ (R00904, EC 1.2.1.3). Catalysed by aldehyde dehydrogenase (NAD+): CFBP5875_20890.
- 8-Amino-7-(carboxyamino)nonanoate => Dethiobiotin. 8-Amino-7-(carboxyamino)nonanoate + ATP <=> Dethiobiotin + ADP + Orthophosphate (R12934, EC 6.3.3.3). Catalysed by dethiobiotin synthetase: bioD.
- Chorismate => 4-Amino-4-deoxychorismate. Chorismate + L-Glutamine <=> 4-Amino-4-deoxychorismate + L-Glutamate (R01716, EC 2.6.1.85). Catalysed by para-aminobenzoate synthetase component I: CFBP5875_06980.
- 4-Amino-4-deoxychorismate => 4-Aminobenzoate. 4-Amino-4-deoxychorismate <=> 4-Aminobenzoate + Pyruvate (R05553, EC 4.1.3.38). Catalysed by 4-amino-4-deoxychorismate lyase: CFBP5875_17440.
- Phylloquinone => Phylloquinol. Phylloquinone + NADH + H+ <=> Phylloquinol + NAD+ (R03816, EC 1.6.5.2). Catalysed by NAD(P)H dehydrogenase (quinone): wrbA (CFBP5875_07230).
- Heme => Heme O. Heme + H2O + trans,trans-Farnesyl diphosphate <=> Heme O + Diphosphate (R07411, EC 2.5.1.141). Catalysed by heme o synthase: CFBP5875_02370.
- Heme O => Heme A. Heme O + H2O + 2 Acceptor <=> Heme A + 2 Reduced acceptor (R07412, EC 1.17.99.9). Catalysed by heme a synthase: CFBP5875_05125.
- GTP => 7,8-Dihydroneopterin 3'-triphosphate. GTP + H2O <=> 7,8-Dihydroneopterin 3'-triphosphate + Formate (R00424, EC 3.5.4.16). Catalysed by GTP cyclohydrolase IA: folE (CFBP5875_07345).
- 7,8-Dihydroneopterin 3'-triphosphate => 6-Pyruvoyltetrahydropterin. 7,8-Dihydroneopterin 3'-triphosphate <=> 6-Pyruvoyltetrahydropterin + Triphosphate (R04286, EC 4.2.3.12). Catalysed by 6-pyruvoyltetrahydropterin/6-carboxytetrahydropterin synthase: queD (CFBP5875_21280).
- 4-Methyl-5-(2-phosphooxyethyl)thiazole + 4-Amino-5-hydroxymethyl-2-methylpyrimidine diphosphate => Thiamin monophosphate. 4-Amino-5-hydroxymethyl-2-methylpyrimidine diphosphate + 4-Methyl-5-(2-phosphooxyethyl)thiazole <=> Diphosphate + Thiamin monophosphate (R03223, EC 2.5.1.3). Catalysed by thiamine-phosphate pyrophosphorylase: CFBP5875_17360, thiE.
- Menaquinone => Menaquinol. Menaquinone + H+ + NADH <=> Menaquinol + NAD+ (R02964, EC 1.6.5.2). Catalysed by NAD(P)H dehydrogenase (quinone): wrbA.
- NAD+ => NADP+. ATP + NAD+ <=> ADP + NADP+ (R00104, EC 2.7.1.23). Catalysed by NAD+ kinase: CFBP5875_05620.
- Dihydrofolate <=> Folate. Dihydrofolate + NAD+ <=> Folate + NADH + H+ (R02235, EC 1.5.1.3). Catalysed by dihydrofolate reductase: CFBP5875_08690.
- Folate => Tetrahydrofolate. Tetrahydrofolate + 2 NAD+ <=> Folate + 2 NADH + 2 H+ (R00937, EC 1.5.1.3). Catalysed by dihydrofolate reductase: CFBP5875_08690.
- Tetrahydrofolate <=> THF-L-glutamate. ATP + Tetrahydrofolate + L-Glutamate <=> ADP + Orthophosphate + THF-L-glutamate (R00942, EC 6.3.2.17). Catalysed by dihydrofolate synthase / folylpolyglutamate synthase: CFBP5875_12695.
- Folate => Tetrahydrofolate. Tetrahydrofolate + 2 NADP+ <=> Folate + 2 NADPH + 2 H+ (R00940, EC 1.5.1.3). Catalysed by dihydrofolate reductase: CFBP5875_08690.
- Dihydrofolate <=> Folate. Dihydrofolate + NADP+ <=> Folate + NADPH + H+ (R02236, EC 1.5.1.3). Catalysed by dihydrofolate reductase: CFBP5875_08690.
- UDP-glucuronate <=> UDP-D-galacturonate (R01385, EC 5.1.3.6). Catalysed by UDP-glucuronate 4-epimerase: CFBP5875_20245.
- 4-Amino-5-hydroxymethyl-2-methylpyrimidine => 4-Amino-2-methyl-5-(phosphooxymethyl)pyrimidine. ATP + 4-Amino-5-hydroxymethyl-2-methylpyrimidine <=> ADP + 4-Amino-2-methyl-5-(phosphooxymethyl)pyrimidine (R03471, EC 2.7.1.49). Catalysed by hydroxymethylpyrimidine/phosphomethylpyrimidine kinase: thiD.
- 5-(2-Hydroxyethyl)-4-methylthiazole => 4-Methyl-5-(2-phosphooxyethyl)thiazole. ATP + 5-(2-Hydroxyethyl)-4-methylthiazole <=> ADP + 4-Methyl-5-(2-phosphooxyethyl)thiazole (R04448, EC 2.7.1.50). Catalysed by hydroxyethylthiazole kinase: CFBP5875_21595.
- Enzyme N6-(dihydrolipoyl)lysine <=> Enzyme N6-(lipoyl)lysine. Enzyme N6-(dihydrolipoyl)lysine + NAD+ <=> Enzyme N6-(lipoyl)lysine + NADH + H+ (R07618, EC 1.8.1.4). Catalysed by dihydrolipoyl dehydrogenase: lpdA (CFBP5875_05890), CFBP5875_11575.
- Pyridoxal <=> Pyridoxal phosphate. ATP + Pyridoxal <=> ADP + Pyridoxal phosphate (R00174, EC 2.7.1.35). Catalysed by pyridoxine kinase: pdxY (CFBP5875_10830).
- L-Methionine => S-Adenosyl-L-methionine. Orthophosphate + Diphosphate + S-Adenosyl-L-methionine <=> ATP + L-Methionine + H2O (R00177, EC 2.5.1.6). Catalysed by S-adenosylmethionine synthetase: CFBP5875_00190.
- Nicotinamide => Nicotinate. Nicotinamide + H2O <=> Nicotinate + Ammonia (R01268, EC 3.5.1.19). Catalysed by nicotinamidase/pyrazinamidase: pncA (CFBP5875_08775).
- Nicotinate => Nicotinate D-ribonucleotide. Nicotinate D-ribonucleotide + Diphosphate + ADP + Orthophosphate <=> Nicotinate + 5-Phospho-alpha-D-ribose 1-diphosphate + ATP + H2O + H+ (R01724, EC 6.3.4.21). Catalysed by nicotinate phosphoribosyltransferase: pncB (CFBP5875_13615).
- Cob(I)alamin => Cobamide coenzyme. ATP + Cob(I)alamin <=> Triphosphate + Cobamide coenzyme (R01492, EC 2.5.1.17). Catalysed by cob(I)alamin adenosyltransferase: CFBP5875_16835; cob(I)alamin adenosyltransferase: cobO.
- Pyridoxine <=> Pyridoxine phosphate. ATP + Pyridoxine <=> ADP + Pyridoxine phosphate (R01909, EC 2.7.1.35). Catalysed by pyridoxine kinase: pdxY.
- L-Cysteine => [Enzyme]-S-sulfanylcysteine. [Enzyme]-cysteine + L-Cysteine <=> [Enzyme]-S-sulfanylcysteine + L-Alanine (R07460, EC 2.8.1.7). Catalysed by cysteine desulfurase: CFBP5875_07740.
- Reduced FMN => Dimethylbenzimidazole. Reduced FMN + Oxygen <=> Dimethylbenzimidazole + D-Erythrose 4-phosphate + H2O (R09083, EC 1.13.11.79). Catalysed by 5,6-dimethylbenzimidazole synthase: bluB (CFBP5875_06860).
- 7,8-Dihydrobiopterin => Tetrahydrobiopterin. Tetrahydrobiopterin + NADP+ <=> 7,8-Dihydrobiopterin + NADPH + H+ (R11765, EC 1.5.1.3). Catalysed by dihydrofolate reductase: CFBP5875_08690.
- THF-polyglutamate <=> THF-polyglutamate. ATP + THF-polyglutamate(n) + L-Glutamate <=> ADP + Orthophosphate + THF-polyglutamate(n+1) (R04241, EC 6.3.2.17). Catalysed by dihydrofolate synthase / folylpolyglutamate synthase: CFBP5875_12695.

Name of this pathway: Biosynthesis of cofactors - Agrobacterium pusense CFBP5875
KEGG pathway rpus01240

[Modules complete in this genome]
- Adenine ribonucleotide biosynthesis, IMP => ADP,ATP (M00049)
- Pyrimidine ribonucleotide biosynthesis, UMP => UDP/UTP,CDP/CTP (M00052)
- NAD biosynthesis, aspartate => quinolinate => NAD (M00115)
- Glutathione biosynthesis, glutamate => glutathione (M00118)
- Coenzyme A biosynthesis, pantothenate => CoA (M00120)
- Biotin biosynthesis, pimeloyl-ACP/CoA => biotin (M00123)
- Lipoic acid biosynthesis, plants and bacteria, octanoyl-ACP => dihydrolipoyl-E2/H (M00881)
- Molybdenum cofactor biosynthesis, GTP => molybdenum cofactor (M00880)
